Rectum.out.p_ctg.gfa.seq.fa.len.circular.fa.122 (ParkinsonLab/ChickenGIT_modeling): (R)- and (S)-3-hydroxybutanoate biosynthesis (engineered)
Organism: an organism or community that the file does not name
9 reactions and 1 gene.

reaction | equation | compartment | EC | gene rule | PMID
(3R)-3-Hydroxyacyl-CoA:NADP+ oxidoreductase | NADP + (R)-3-Hydroxyacyl-CoA <=> H+ + NADPH + 3-Oxoacyl-CoA | cytosol | 1.1.1.36 | Rectum_out_p_ctg_gfa_seq_fa_len_circular_327548_328285 | -
3_Hydroxybutyryl_CoA_reductase | NAD + M_3_Hydroxybutyryl_CoA <=> 2 H+ + NADH + Acetoacetyl-CoA | cytosol | 1.1.1.36 | Rectum_out_p_ctg_gfa_seq_fa_len_circular_327548_328285 | -
(R)-3-Hydroxybutanoyl-CoA:NADP+ oxidoreductase | H+ + NADPH + Acetoacetyl-CoA => NADP + (R)-3-Hydroxybutanoyl-CoA | cytosol | 1.1.1.36 | Rectum_out_p_ctg_gfa_seq_fa_len_circular_327548_328285 | -
(S)-3-Hydroxybutanoyl-CoA:NADP+ oxidoreductase | 2 H+ + NADPH + Acetoacetyl-CoA => NADP + 3-Hydroxybutanoyl-CoA | cytosol | 1.1.1.36 | Rectum_out_p_ctg_gfa_seq_fa_len_circular_327548_328285 | -
(3R)-3-Hydroxyacyl-CoA:NADP+ oxidoreductase | H+ + NADPH + 3-Oxodecanoyl-CoA <=> NADP + (R)-Hydroxydecanoyl-CoA | cytosol | 1.1.1.36 | Rectum_out_p_ctg_gfa_seq_fa_len_circular_327548_328285 | -
(R)-Hydroxyacyl-CoA:NADP oxidoreductase | H+ + NADPH + 3-Oxododecanoyl-CoA <=> NADP + (R)-3-Hydroxydodecanoyl-CoA | cytosol | 1.1.1.36 | Rectum_out_p_ctg_gfa_seq_fa_len_circular_327548_328285 | -
(3R)-3-Hydroxyacyl-CoA:NADP+ oxidoreductase | H+ + NADPH + 3-Oxotetradecanoyl-CoA <=> NADP + (R)-3-hydroxytetradecanoyl-coa | cytosol | 1.1.1.36 | Rectum_out_p_ctg_gfa_seq_fa_len_circular_327548_328285 | -
(3R)-3-Hydroxyacyl-CoA:NADP+ oxidoreductase | H+ + NADPH + 3-Oxohexanoyl-CoA <=> NADP + (R)-Hydroxyhexanoyl-CoA | cytosol | 1.1.1.36 | Rectum_out_p_ctg_gfa_seq_fa_len_circular_327548_328285 | -
(3R)-3-Hydroxyacyl-CoA:NADP+ oxidoreductase | H+ + NADPH + 3-Oxooctanoyl-CoA <=> NADP + (R)-Hydroxyoctanoyl-CoA | cytosol | 1.1.1.36 | Rectum_out_p_ctg_gfa_seq_fa_len_circular_327548_328285 | -